Glycine, serine and threonine metabolism in an organism or community that the file does not name
Subsystem of GCF_039832195.1 (pascalaldo/bigg_models_data), a genome-scale metabolic model of an organism or community that the file does not name. It holds 3 reactions and 2 genes.
The model file names no subsystems; reactions are grouped by the subsystem or pathway that their identifiers have in BiGG, VMH, KEGG or MetaCyc, so a group may be only a fragment of its pathway.

- L-Serine -> 2-aminoprop-2-enoate + H2O + H+ in the cytosol. SERDA, encoded by CLOINNGCF_039832195_10620.
- 2-aminoprop-2-enoate + H2O + H+ -> Ammonium + Pyruvate in the cytosol. APDH, no gene assigned.
- L-Serine <-> D-Serine in the cytosol. Serine racemase (EC 5.1.1.10, 5.1.1.18), encoded by CLOINNGCF_039832195_12635.